Mismatch repair - Streptomyces sp. WP-1
KEGG pathway strw03430
Organism: Streptomyces sp. WP-1 (Prokaryotes > Bacteria > Actinomycetota > Streptomyces)
Derived from the reference map by orthology, which does not show that the pathway is active here.
Only part of this genome's gene assignments is listed here.
Class: Genetic Information Processing > Replication and repair

[Genes]
- ligA (QHG49_11175): DNA ligase (NAD+) [K01972; EC 6.5.1.2]
- dnaE (QHG49_25850): DNA polymerase III subunit alpha [K02337; EC 2.7.7.7]
- dnaN (QHG49_17620): DNA polymerase III subunit beta [K02338; EC 2.7.7.7]
- holA (QHG49_23425): DNA polymerase III subunit delta [K02340; EC 2.7.7.7]
- QHG49_16140: DNA polymerase III subunit delta' [K02341; EC 2.7.7.7]
- xseA (QHG49_13170): exodeoxyribonuclease VII large subunit [K03601; EC 3.1.11.6]
- QHG49_13175: exodeoxyribonuclease VII small subunit [K03602; EC 3.1.11.6]
- QHG49_12655: ATP-dependent DNA helicase UvrD2 [K03657; EC 5.6.2.4]
